Metabolite Repair in an organism or community that the file does not name
Subsystem of SRR9220670.asm1 (Gibbons-Lab/2021_microbiome_course_data), a genome-scale metabolic model of an organism or community that the file does not name. It holds 8 reactions and 1 gene.
The model file names no subsystems; reactions are grouped by the subsystem or pathway that their identifiers have in BiGG, VMH, KEGG or MetaCyc, so a group may be only a fragment of its pathway.

1. NADH hydratase
   H2O + NADH => (R)-NADHX  (cytosol)
   Genes: k141_54_24 (can also be spontaneous)

2. NADHX epimerase
   Adenosine 5'-(3-{5-[(2S)-5-carbamoyl-2-hydroxy-3,4-dihydropyridin-1-yl]-5-deoxy-?-D-ribofuranosyl} dihydrogen diphosphate) <=> (R)-NADHX  (cytosol)

3. NADH hydratase
   H2O + NADH => Adenosine 5'-(3-{5-[(2S)-5-carbamoyl-2-hydroxy-3,4-dihydropyridin-1-yl]-5-deoxy-?-D-ribofuranosyl} dihydrogen diphosphate)  (cytosol)
   Genes: k141_54_24 (can also be spontaneous)

4. NADHX dehydratase
   ADP + Adenosine 5'-(3-{5-[(2S)-5-carbamoyl-2-hydroxy-3,4-dihydropyridin-1-yl]-5-deoxy-?-D-ribofuranosyl} dihydrogen diphosphate) => AMP + H+ + NADH + Phosphate  (cytosol)

5. NADPH hydratase
   H2O + NADPH => (R)-NADPHX  (cytosol)
   Genes: k141_54_24 (can also be spontaneous)

6. NADPHX epimerase
   (R)-NADPHX <=> (S)-NADPHX  (cytosol)

7. NADPHX dehydratase
   ADP + (S)-NADPHX => AMP + H+ + NADPH + Phosphate  (cytosol)

8. NADPH hydratase
   H2O + NADPH => (S)-NADPHX  (cytosol)
   Genes: k141_54_24 (can also be spontaneous)